Zeatin biosynthesis in Helicobacter pylori OK113
Subsystem of Path2Models BMID000000142197, a genome-scale metabolic model of Helicobacter pylori OK113. It holds 1 reaction and 1 gene.
The model assigns no subsystems; reactions are grouped by the KEGG pathway of their KEGG reaction, so a group may be only a fragment of its pathway. Arrows are two-way because the pipeline did not curate directions.

reaction | equation | compartment | EC | gene rule | PMID
MNXR59223_i: delta2-isopentenyl-diphosphate:tRNA isopentenyltransferase | Dimethylallyl diphosphate + polynucleotide <=> diphosphate(3-) + tRNA containing 6-isopentenyladenosine | intracellular | 2.5.1.75, 2.5.1.8 | HPOK113_1330 | -